Pathway: Cytoskeleton in muscle cells - Methanosarcina sp. 795
KEGG pathway metw04820
Organism: Methanosarcina sp. 795 (Prokaryotes > Archaea > Methanobacteriota > Methanosarcina)
Derived from the reference map by orthology, which does not show that the pathway is active here.
Only part of this genome's gene assignments is listed here.
Class: Cellular Processes > Cell motility

[Genes]
eno (AAY43_10975): enolase 1/2/3 [K01689; EC 4.2.1.11]
